Cardiolipin Biosynthesis CL(18:1(9Z)/16:1(9Z)/14:0/14:0) (SMP0214219)

Organism: Homo sapiens
Category: Metabolite Pathway / Metabolic

Summary:
Cardiolipin (CL) is an important component of the inner mitochondrial membrane where it constitutes about 20% of the total lipid composition. It is essential for the optimal function of numerous enzymes that are involved in mitochondrial energy metabolism (Wikipedia). Cardiolipin biosynthesis occurs mainly in the mitochondria, but there also exists an alternative synthesis route for CDP-diacylglycerol that takes place in the endoplasmic reticulum. This second route may supplement this pathway. All membrane-localized enzymes are coloured dark green in the image. First, dihydroxyacetone phosphate (or glycerone phosphate) from glycolysis is used by the cytosolic enzyme glycerol-3-phosphate dehydrogenase [NAD(+)] to synthesize sn-glycerol 3-phosphate. Second, the mitochondrial outer membrane enzyme glycerol-3-phosphate acyltransferase esterifies an acyl-group to the sn-1 position of sn-glycerol 3-phosphate to form 1-acyl-sn-glycerol 3-phosphate (lysophosphatidic acid or LPA). Third, the enzyme 1-acyl-sn-glycerol-3-phosphate acyltransferase converts LPA into phosphatidic acid (PA or 1,2-diacyl-sn-glycerol 3-phosphate) by esterifying an acyl-group to the sn-2 position of the glycerol backbone. PA is then transferred to the inner mitochondrial membrane to continue cardiolipin synthesis. Fourth, magnesium-dependent phosphatidate cytidylyltransferase catalyzes the conversion of PA into CDP-diacylglycerol. Fifth, CDP-diacylglycerol--glycerol-3-phosphate 3-phosphatidyltransferase synthesizes phosphatidylglycerophosphate (PGP). Sixth, phosphatidylglycerophosphatase and protein-tyrosine phosphatase dephosphorylates PGP to form phosphatidylglycerol (PG). Last, cardiolipin synthase catalyzes the synthesis of cardiolipin by transferring a phosphatidyl group from a second CDP-diacylglycerol to PG. It requires a divalent metal cation cofactor.

Proteins:
Glycerol-3-phosphate dehydrogenase [NAD(+)], cytoplasmic (GPD1, P21695); 1-Acyl-sn-glycerol-3-phosphate acyltransferase epsilon (AGPAT5, Q9NUQ2); Phosphatidate cytidylyltransferase 2 (CDS2, O95674); CDP-diacylglycerol--glycerol-3-phosphate 3-phosphatidyltransferase, mitochondrial (PGS1, Q32NB8); Phosphatidylglycerophosphatase and protein-tyrosine phosphatase 1 (PTPMT1, Q8WUK0); Cardiolipin synthase (CRLS1, Q9UJA2); Glycerol-3-phosphate acyltransferase

Genes in the diagram:
GPAM

Metabolites:
CDP-DG(14:0/14:0); CDP-DG(18:1(9Z)/16:1(9Z)); CL(18:1(9Z)/16:1(9Z)/14:0/14:0); Coenzyme A; Cytidine monophosphate; Cytidine triphosphate; Dihydroxyacetone phosphate; Glycerol 3-phosphate; Hydrogen Ion; LysoPA(18:1(9Z)/0:0); NAD; NADH; Oleoyl-CoA; PA(18:1(9Z)/16:1(9Z)); Palmitoleyl-CoA; PG(16:0/16:0); PGP(18:1(9Z)/16:1(9Z)); Phosphate; Pyrophosphate; Water

Reactions among these elements:
1. Dihydroxyacetone phosphate + NADH => Glycerol 3-phosphate + NAD; catalyst: Glycerol-3-phosphate dehydrogenase [NAD(+)], cytoplasmic (GPD1)
2. Oleoyl-CoA + Glycerol 3-phosphate => Coenzyme A + LysoPA(18:1(9Z)/0:0); catalyst: Glycerol-3-phosphate acyltransferase (GPAM), glycerol-3-phosphate acyltransferase
3. LysoPA(18:1(9Z)/0:0) + Palmitoleyl-CoA => PA(18:1(9Z)/16:1(9Z)) + Coenzyme A; catalyst: 1-Acyl-sn-glycerol-3-phosphate acyltransferase epsilon (AGPAT5)
4. Cytidine triphosphate + PA(18:1(9Z)/16:1(9Z)) => Pyrophosphate + CDP-DG(18:1(9Z)/16:1(9Z)); catalyst: Phosphatidate cytidylyltransferase 2 (CDS2)
5. CDP-DG(18:1(9Z)/16:1(9Z)) + Glycerol 3-phosphate => PGP(18:1(9Z)/16:1(9Z)) + Cytidine monophosphate; catalyst: CDP-diacylglycerol--glycerol-3-phosphate 3-phosphatidyltransferase, mitochondrial (PGS1)

References:
PMID 16678169, PMID 21173190, PMID 22409430, PMID 16460752, PMID 24549054, PMID 7772607, PMID 14702039, PMID 17974005